One subsystem of Model Exported from COBRA Toolbox (emilpaulitz/PCM), a genome-scale metabolic model of Arabidopsis thaliana: 4 reactions and 5 genes.

- Adenosine 5-triphosphate + Uridine 5-phosphate <-> Adenosine 5-diphosphate + Uridine diphosphate in the chloroplast. ATP:UMP phosphotransferase (EC 2.7.4.14, 2.7.4.22), encoded by AT3G18680.
- Adenosine 5-triphosphate + Cytidine 5-monophosphate <-> Adenosine 5-diphosphate + CDP in the chloroplast. ATP:CMP phosphotransferase (EC 2.7.4.14, 2.7.4.25), no gene assigned. Imported from aragem model, gpr from Uniprot
- Adenosine 5-triphosphate + CDP -> Adenosine 5-diphosphate + Cytidine triphosphate in the chloroplast. ATP:CDP phosphotransferase (EC 2.7.4.6), encoded by NDPK3 or AT4G23895 or AT4G23900 or NDPK2.
- Adenosine 5-triphosphate + Uridine diphosphate -> Adenosine 5-diphosphate + Uridine triphosphate in the chloroplast. ATP:UDP phosphotransferase (EC 2.7.4.6), encoded by NDPK3 or AT4G23895 or AT4G23900 or NDPK2.

Genes: NDPK3, AT4G23895, AT4G23900, NDPK2, AT3G18680

Subsystem: MetaCyc:pyrimidine ribonucleotides interconversion